One subsystem of Gut microbiome atlas model msp_0482, a genome-scale metabolic model of Mitsuokella multacida (metagenomic species pangenome msp_0482): 6 reactions.
The model file names no subsystems; reactions are grouped by the subsystem or pathway that their identifiers have in BiGG, VMH, KEGG or MetaCyc, so a group may be only a fragment of its pathway.

- ATP + Pyridoxal → ADP + Pyridoxal phosphate in the cytosol. ATP:pyridoxal 5'-phosphotransferase (EC 2.7.1.35), no gene assigned.
- NADPH + H+ + Pyridoxal → NADP + Pyridoxol in the cytosol. Pyridoxine:NADP+ 4-oxidoreductase (EC 1.1.1.65), no gene assigned.
- ATP + Pyridoxol → ADP + Pyridoxine phosphate in the cytosol. ATP:pyridoxal 5'-phosphotransferase (EC 2.7.1.35), no gene assigned.
- ATP + PM → ADP + Pyridoxamine phosphate in the cytosol. ATP:pyridoxal 5'-phosphotransferase (EC 2.7.1.35), no gene assigned.
- 2-Oxoglutarate + 4-(Phosphonooxy)-threonine ⇌ L-Glutamate + 2-Oxo-3-hydroxy-4-phosphobutanoate in the cytosol. O-Phospho-4-hydroxy-L-threonine:2-oxoglutarate aminotransferase (EC 2.6.1.52), no gene assigned.
- H2O + 4-(Phosphonooxy)-threonine → Phosphate + H+ + 4-Hydroxy-L-threonine in the cytosol. O-Phospho-4-hydroxy-L-threonine phospho-lyase (adding water) (EC 4.2.3.1), no gene assigned.

Subsystem: Vitamin B6 metabolism